Alanine, aspartate and glutamate metabolism in Erysipelothrix larvae
Subsystem of 1514105.0 (lanl/friendlyNets), a genome-scale metabolic model of Erysipelothrix larvae. It holds 11 reactions and 15 genes.
The model file names no subsystems; reactions are grouped by the subsystem or pathway that their identifiers have in BiGG, VMH, KEGG or MetaCyc, so a group may be only a fragment of its pathway.

reaction | equation | compartment | EC | gene rule | PMID
rxn00509_c0: Succinate-semialdehyde:NADP+ oxidoreductase | NADP + 4-Oxobutanoate + H2O → NADPH + Succinate + 2 H+ | cytosol | 1.2.1.16, 1.2.1.79 | WP_067633277.1 | -
rxn00340_c0: L-Aspartate:ammonia ligase (AMP-forming) | ATP + NH3 + L-Aspartate → L-Asparagine + PPi + AMP + 2 H+ | cytosol | 6.3.1.1, 6.3.5.4 | WP_067633883.1 | -
rxn00113_c0: Carbon-dioxide:ammonia ligase (ADP-forming,carbamate-phosphorylating) | H2O + 2 ATP + CO2 + NH3 → Carbamoylphosphate + 2 ADP + Phosphate + 3 H+ | cytosol | 6.3.4.16, 6.3.4.16- | WP_067634355.1 | -
rxn00278_c0: L-Alanine:NAD+ oxidoreductase (deaminating) | H2O + NAD + L-Alanine ⇌ NADH + NH3 + Pyruvate + H+ | cytosol | 1.4.1.1 | WP_067630921.1 | -
rxn00347_c0: L-Aspartate ammonia-lyase | L-Aspartate ⇌ NH3 + Fumarate | cytosol | 3.5.1.38, 4.3.1.1 | WP_067633204.1 | -
rxn00555_c0: L-glutamine:D-fructose-6-phosphate isomerase (deaminating) | L-Glutamine + D-fructose-6-phosphate ⇌ L-Glutamate + D-Glucosamine phosphate | cytosol | 2.6.1.16 | WP_067631587.1 | -
rxn00187_c0: L-Glutamate:ammonia ligase (ADP-forming) | ATP + NH3 + L-Glutamate → ADP + Phosphate + L-Glutamine + H+ | cytosol | 6.3.1.2 | WP_067630580.1 | -
rxn00189_c0: L-Glutamine amidohydrolase | H2O + L-Glutamine → NH3 + L-Glutamate | cytosol | 3.5.1.2, 3.5.1.38, 6.3.5.4 | WP_067630574.1 or WP_067633093.1 or WP_067633094.1 | -
rxn00184_c0: L-Glutamate:NADP+ oxidoreductase (deaminating) | H2O + NADP + L-Glutamate ⇌ NADPH + NH3 + 2-Oxoglutarate + H+ | cytosol | 1.4.1.3, 1.4.1.4 | WP_067633655.1 | -
rxn00260_c0: L-Aspartate:2-oxoglutarate aminotransferase | 2-Oxoglutarate + L-Aspartate ⇌ L-Glutamate + Oxaloacetate | cytosol | 2.6.1.1 | WP_067634449.1 or WP_067630984.1 or WP_067631237.1 or WP_067632584.1 | -
rxn00085_c0: L-Glutamate:NADP+ oxidoreductase (transaminating) | NADP + 2 L-Glutamate ⇌ NADPH + 2-Oxoglutarate + L-Glutamine + H+ | cytosol | 1.4.1.13 | WP_067633655.1 | -